Aliivibrio_salmonicida_A_A25_bc69_testmultiplegenomes (TheMEMOLab/SalmonMicrobialGenomeAtlas_SMGA): Propanoate metabolism
Organism: Aliivibrio salmonicida
6 reactions and 9 genes.
The model file names no subsystems; reactions are grouped by the subsystem or pathway that their identifiers have in BiGG, VMH, KEGG or MetaCyc, so a group may be only a fragment of its pathway.

1. Propionyladenylate CoA propionyltransferase, EC 6.2.1.1, 6.2.1.17
   CoA + Propinol adenylate -> H+ + AMP + Propanoyl-CoA  (cytosol)
   Genes: Aliivibrio_salmonicida_A_A25_bc69__testmultiplegenomes.RAST.CDS.2658

2. propanoyl CoA phosphate propanoyltransferase, EC 2.3.1.-, 2.3.1.222, 2.3.1.8
   Phosphate + Propanoyl-CoA <-> CoA + Propanoyl phosphate  (cytosol)
   Genes: Aliivibrio_salmonicida_A_A25_bc69__testmultiplegenomes.RAST.CDS.1996

3. propanoyl CoA formate C propanoyltransferase, EC 2.3.1.-, 2.3.1.54
   CoA + 2-Oxobutanoate <-> Formate + Propanoyl-CoA  (cytosol)
   Genes: Aliivibrio_salmonicida_A_A25_bc69__testmultiplegenomes.RAST.CDS.995

4. glycerone phosphate phosphate lyase methylglyoxal forming, EC 4.2.3.3
   Dihydroxyacetone phosphate -> Phosphate + Methylglyoxal  (cytosol)
   Genes: Aliivibrio_salmonicida_A_A25_bc69__testmultiplegenomes.RAST.CDS.956

5. Propane 1 3 diol NAD plus 1 oxidoreductase, EC 1.1.1.1, 1.1.1.202
   H+ + NADH + Propanal <-> NAD+ + 1-Propanol  (cytosol)
   Genes: Aliivibrio_salmonicida_A_A25_bc69__testmultiplegenomes.RAST.CDS.1683 or Aliivibrio_salmonicida_A_A25_bc69__testmultiplegenomes.RAST.CDS.1682 or Aliivibrio_salmonicida_A_A25_bc69__testmultiplegenomes.RAST.CDS.1580 or Aliivibrio_salmonicida_A_A25_bc69__testmultiplegenomes.RAST.CDS.1901

6. 2S 3R 3 Hydroxybutane 1 2 3 tricarboxylate hydro lyase, EC 4.2.1.99
   Methylisocitrate <-> H2O + Cis-2-Methylaconitate  (cytosol)
   Genes: Aliivibrio_salmonicida_A_A25_bc69__testmultiplegenomes.RAST.CDS.2445